v4.1.2 (Halion1/dFBA-Y.lipo): Aminoacyl-tRNA biosynthesis
Organism: Yarrowia lipolytica
36 reactions and 35 genes.

- ATP + L-alanine + tRNA(Ala) → AMP + diphosphate + Ala-tRNA(Ala) in the cytoplasm. alanyl-tRNA synthetase (EC 6.1.1.7), encoded by YALI0B04180g. PMID 7761427. KEGG R03038. Reaction included due to bidirectional BLAST with S. cerevisiae gene, added by getModelFromHomology
- 4-guanidinobutanamide + H2O → 4-guanidinobutanoic acid + ammonium in the cytoplasm. amidase (EC 6.3.5.7), encoded by YALI0F23441g. Reaction included due to orthology and bidirectional BLAST with S. cerevisiae gene, added by getModelFromHomology
- ATP + L-arginine + tRNA(Arg) → AMP + Arg-tRNA(Arg) + diphosphate in the cytoplasm. arginyl-tRNA synthetase (EC 6.1.1.19), encoded by YALI0E17985g. KEGG R03646. Reaction included due to orthology and bidirectional BLAST with S. cerevisiae gene, added by getModelFromHomology
- ATP + L-arginine + tRNA(Arg), mitchondrial → AMP + Arg-tRNA(Arg) + diphosphate in the mitochondrion. arginyl-tRNA synthetase (EC 6.1.1.19), encoded by YALI0E17985g. KEGG R03646. Reaction included due to orthology and bidirectional BLAST with S. cerevisiae gene, added by getModelFromHomology
- ATP + L-asparagine + tRNA(Asn) → AMP + Asn-tRNA(Asn) + diphosphate in the cytoplasm. Asparaginyl-tRNA synthetase (EC 6.1.1.22), encoded by YALI0E05005g. PMID 9605503. KEGG R03648. Reaction included due to orthology and bidirectional BLAST with S. cerevisiae gene, added by getModelFromHomology
- ATP + L-asparagine + tRNA(Asn), mitchondrial → AMP + diphosphate + Asn-tRNA(Asn) in the mitochondrion. asparaginyl-tRNA synthetase, miotchondrial (EC 6.1.1.22), encoded by YALI0E04939g. PMID 9605503. KEGG R03648. Reaction included due to bidirectional BLAST with S. cerevisiae gene, added by getModelFromHomology
- ATP + L-aspartate + tRNA(Asp) → AMP + Asp-tRNA(Asp) + diphosphate in the cytoplasm. Aspartyl-tRNA synthetase (EC 6.1.1.12), encoded by YALI0D22264g. PMID 3902099. KEGG R05577. Reaction included due to orthology and bidirectional BLAST with S. cerevisiae gene, added by getModelFromHomology
- ATP + L-aspartate + tRNA(Asp), mitchondrial → AMP + Asp-tRNA(Asp) + diphosphate in the mitochondrion. Aspartyl-tRNA synthetase (EC 6.1.1.12), encoded by YALI0F26433g. PMID 2668951. KEGG R05577. Reaction included due to orthology and bidirectional BLAST with S. cerevisiae gene, added by getModelFromHomology
- ATP + L-cysteine + tRNA(Cys) → AMP + Cys-tRNA(Cys) + diphosphate in the cytoplasm. cysteinyl-tRNA synthetase (EC 6.1.1.16), encoded by YALI0D15268g. PMID 9523015. KEGG R03650. Reaction included due to orthology and bidirectional BLAST with S. cerevisiae gene, added by getModelFromHomology
- ATP + L-glutamine + tRNA(Gln) → AMP + diphosphate + Gln-tRNA(Gln) in the cytoplasm. glutaminyl-tRNA synthetase (EC 6.1.1.18), encoded by YALI0C03674g. PMID 2991203. KEGG R03652. Reaction included due to orthology and bidirectional BLAST with S. cerevisiae gene, added by getModelFromHomology
- ATP + L-glutamate + tRNA(Glu) → AMP + diphosphate + Glu-tRNA(Glu) in the cytoplasm. glutamyl-tRNA synthetase (EC 6.1.1.17), encoded by YALI0E28468g. KEGG R05578. Reaction included due to orthology and bidirectional BLAST with S. cerevisiae gene, added by getModelFromHomology
- ATP + L-glutamate + tRNA(Glu), mitchondrial → AMP + diphosphate + Glu-tRNA(Glu) in the mitochondrion. glutamyl-tRNA synthetase (EC 6.1.1.17), encoded by YALI0E17919g. PMID 7607232. KEGG R05578. Reaction included due to orthology and bidirectional BLAST with S. cerevisiae gene, added by getModelFromHomology
- ATP + L-glycine + tRNA(Gly) → AMP + diphosphate + Gly-tRNA(Gly) in the cytoplasm. glycyl-tRNA synthetase (EC 6.1.1.14), encoded by YALI0E14597g. PMID 10874035. KEGG R03654. Reaction included due to bidirectional BLAST with S. cerevisiae gene, added by getModelFromHomology
- ATP + L-histidine + tRNA(His) → AMP + diphosphate + His-tRNA(His) in the cytoplasm. histidyl-tRNA synthetase (EC 6.1.1.21), encoded by YALI0E13123g. PMID 1459448. KEGG R03655. Reaction included due to orthology and bidirectional BLAST with S. cerevisiae gene, added by getModelFromHomology
- ATP + L-histidine + tRNA(His), mitchondrial → AMP + diphosphate + His-tRNA(His) in the mitochondrion. histidyl-tRNA synthetase (EC 6.1.1.21), encoded by YALI0E13123g. PMID 1459448. KEGG R03655. Reaction included due to orthology and bidirectional BLAST with S. cerevisiae gene, added by getModelFromHomology
- ATP + L-isoleucine + tRNA(Ile) → AMP + diphosphate + Ile-tRNA(Ile) in the cytoplasm. isoleucyl-tRNA synthetase (EC 6.1.1.5), encoded by YALI0A00264g. PMID 7619074. KEGG R03656. Reaction included due to orthology and bidirectional BLAST with S. cerevisiae gene, added by getModelFromHomology
- ATP + L-isoleucine + tRNA(Ile), mitchondrial → AMP + diphosphate + Ile-tRNA(Ile) in the mitochondrion. isoleucyl-tRNA synthetase (EC 6.1.1.5), encoded by YALI0C10780g. PMID 7607232. KEGG R03656. Reaction included due to orthology and bidirectional BLAST with S. cerevisiae gene, added by getModelFromHomology
- ATP + L-leucine + tRNA(Leu) → AMP + diphosphate + Leu-tRNA(Leu) in the cytoplasm. leucyl-tRNA synthetase (EC 6.1.1.4), encoded by YALI0E24607g. PMID 9742237. KEGG R03657. Reaction included due to orthology and bidirectional BLAST with S. cerevisiae gene, added by getModelFromHomology
- ATP + L-leucine + tRNA(Leu), mitchondrial → AMP + diphosphate + Leu-tRNA(Leu) in the mitochondrion. leucyl-tRNA synthetase (EC 6.1.1.4), encoded by YALI0F02299g. PMID 1990003. KEGG R03657. Reaction included due to orthology and bidirectional BLAST with S. cerevisiae gene, added by getModelFromHomology
- ATP + L-lysine + tRNA(Lys) → AMP + diphosphate + Lys-tRNA(Lys) in the cytoplasm. lysyl-tRNA synthetase (EC 6.1.1.6), encoded by YALI0F16291g. PMID 2903861. KEGG R03658. Reaction included due to orthology and bidirectional BLAST with S. cerevisiae gene, added by getModelFromHomology
- ATP + L-lysine + tRNA(Lys), mitchondrial → AMP + diphosphate + Lys-tRNA(Lys) in the mitochondrion. lysyl-tRNA synthetase (EC 6.1.1.6), encoded by YALI0D23639g. PMID 2016746. KEGG R03658. Reaction included due to orthology with S. cerevisiae gene, added by getModelFromHomology
- ATP + L-methionine + tRNA(Met) → AMP + diphosphate + Met-tRNA(Met) in the cytoplasm. methionyl-tRNA synthetase (EC 6.1.1.10), encoded by YALI0F29843g. PMID 6304034. KEGG R03659. Reaction included due to orthology and bidirectional BLAST with S. cerevisiae gene, added by getModelFromHomology
- ATP + L-methionine + tRNA(Met), mitchondrial → AMP + diphosphate + Met-tRNA(Met) in the mitochondrion. methionyl-tRNA synthetase (EC 6.1.1.10), encoded by YALI0D03619g. PMID 2645139. KEGG R03659. Reaction included due to orthology and bidirectional BLAST with S. cerevisiae gene, added by getModelFromHomology
- 10-formyl-THF + Met-tRNA(Met) → fMet-tRNA(fMet) + H+ + THF in the mitochondrion. methionyl-tRNA formyltransferase (EC 2.1.2.9), encoded by YALI0F06820g. KEGG R03940. Reaction included due to orthology with S. cerevisiae gene, added by getModelFromHomology
- ATP + L-phenylalanine + tRNA(Phe) → AMP + diphosphate + Phe-tRNA(Phe) in the cytoplasm. phenylalanyl-tRNA synthetase (EC 6.1.1.20), encoded by YALI0D16643g and YALI0E22979g. PMID 3049607. KEGG R03660. Reaction included due to bidirectional BLAST with S. cerevisiae gene, added by getModelFromHomology
- ATP + L-phenylalanine + tRNA(Phe), mitchondrial → AMP + diphosphate + Phe-tRNA(Phe) in the mitochondrion. phenylalanyl-tRNA synthetase (EC 6.1.1.20), encoded by YALI0C18535g. PMID 3029120. KEGG R03660. Reaction included due to orthology and bidirectional BLAST with S. cerevisiae gene, added by getModelFromHomology
- ATP + L-proline + tRNA(Pro) → AMP + diphosphate + H+ + Pro-tRNA(Pro) in the cytoplasm. prolyl-tRNA synthetase (EC 6.1.1.15), encoded by YALI0E05027g. KEGG R03661. Reaction included due to orthology and bidirectional BLAST with S. cerevisiae gene, added by getModelFromHomology
- ATP + L-serine + tRNA(Ser) → AMP + diphosphate + Ser-tRNA(Ser) in the cytoplasm. seryl-tRNA synthetase (EC 6.1.1.11), encoded by YALI0B05918g or YALI0F02629g. PMID 3031581. KEGG R03662. Reaction included due to orthology and bidirectional BLAST with S. cerevisiae gene, added by getModelFromHomology
- ATP + L-threonine + tRNA(Thr) → AMP + diphosphate + Thr-tRNA(Thr) in the cytoplasm. threonyl-tRNA synthetase (EC 6.1.1.3), encoded by YALI0A09427g or YALI0F11231g. PMID 2995918. KEGG R03663.
- ATP + L-threonine + tRNA(Thr), mitchondrial → AMP + diphosphate + Thr-tRNA(Thr) in the mitochondrion. threonyl-tRNA synthetase (EC 6.1.1.3), encoded by YALI0A09427g or YALI0F11231g. PMID 2999113. KEGG R03663.
- ATP + L-tryptophan + tRNA(Trp) → AMP + diphosphate + Trp-tRNA(Trp) in the cytoplasm. tryptophanyl-tRNA synthetase (EC 6.1.1.2), encoded by YALI0B08943g. PMID 9046085. KEGG R03664. Reaction included due to orthology and bidirectional BLAST with S. cerevisiae gene, added by getModelFromHomology
- ATP + L-tryptophan + tRNA(Trp), mitchondrial → AMP + diphosphate + Trp-tRNA(Trp) in the mitochondrion. tryptophanyl-tRNA synthetase (EC 6.1.1.2), encoded by YALI0C18425g. PMID 2999114. KEGG R03664. Reaction included due to orthology and bidirectional BLAST with S. cerevisiae gene, added by getModelFromHomology
- ATP + L-tyrosine + tRNA(Tyr) → AMP + diphosphate + Tyr-tRNA(Tyr) in the cytoplasm. tyrosyl-tRNA synthetase (EC 6.1.1.1), encoded by YALI0C15224g. PMID 8509419. KEGG R02918. Reaction included due to orthology and bidirectional BLAST with S. cerevisiae gene, added by getModelFromHomology
- ATP + L-tyrosine + tRNA(Tyr), mitchondrial → AMP + diphosphate + Tyr-tRNA(Tyr) in the mitochondrion. tyrosyl-tRNA synthetase (EC 6.1.1.1), encoded by YALI0E29139g. PMID 3315228. KEGG R02918. Reaction included due to orthology with S. cerevisiae gene, added by getModelFromHomology
- ATP + L-valine + tRNA(Val) → AMP + diphosphate + Val-tRNA(Val) in the cytoplasm. valyl-tRNA synthetase (EC 6.1.1.9), encoded by YALI0F20218g. PMID 3294828. KEGG R03665. Reaction included due to orthology and bidirectional BLAST with S. cerevisiae gene, added by getModelFromHomology
- ATP + L-valine + tRNA(Val), mitchondrial → AMP + diphosphate + Val-tRNA(Val) in the mitochondrion. valyl-tRNA synthetase (EC 6.1.1.9), encoded by YALI0F20218g. PMID 3294828. KEGG R03665. Reaction included due to orthology and bidirectional BLAST with S. cerevisiae gene, added by getModelFromHomology

Genes: YALI0B04180g, YALI0F23441g, YALI0E17985g, YALI0E05005g, YALI0E04939g, YALI0D22264g, YALI0F26433g, YALI0D15268g, YALI0C03674g, YALI0E28468g, YALI0E17919g, YALI0E14597g, YALI0E13123g, YALI0A00264g, YALI0C10780g, YALI0E24607g, YALI0F02299g, YALI0F16291g, YALI0D23639g, YALI0F06820g, YALI0F29843g, YALI0D03619g, YALI0D16643g, YALI0E22979g, YALI0C18535g, YALI0E05027g, YALI0B05918g, YALI0F02629g, YALI0A09427g, YALI0F11231g, YALI0B08943g, YALI0C18425g, YALI0C15224g, YALI0E29139g, YALI0F20218g